Nucleotide metabolism - Euzebyella marina
KEGG pathway emar01232
Organism: Euzebyella marina (Prokaryotes > Bacteria > Bacteroidota > Euzebyella)
Projected from a reference pathway through KEGG orthologs, so not all of it need apply to this organism.
Class: Pathway map

Deoxyribonucleotide biosynthesis, ADP/GDP/CDP/UDP => dATP/dGTP/dCTP/dUTP (module M00053, complete in this genome):
1) ADP => dADP. dADP + Thioredoxin disulfide + H2O <=> Thioredoxin + ADP (R02017, EC 1.17.4.1). Catalysed by ribonucleoside-diphosphate reductase alpha chain: D1013_01985, D1013_10010; ribonucleoside-diphosphate reductase beta chain: D1013_01980, D1013_10005.
2) dADP <=> dATP. ATP + dADP <=> ADP + dATP (R01137, EC 2.7.4.6). Catalysed by nucleoside-diphosphate kinase: D1013_14485.
3) New starting compound: GDP => dGDP. dGDP + Thioredoxin disulfide + H2O <=> GDP + Thioredoxin (R02019, EC 1.17.4.1). Catalysed by ribonucleoside-diphosphate reductase alpha chain: D1013_01985, D1013_10010; ribonucleoside-diphosphate reductase beta chain: D1013_01980, D1013_10005.
4) dGDP <=> dGTP. ATP + dGDP <=> ADP + dGTP (R01857, EC 2.7.4.6). Catalysed by nucleoside-diphosphate kinase: D1013_14485.
5) New starting compound: CDP => dCDP. dCDP + Thioredoxin disulfide + H2O <=> Thioredoxin + CDP (R02024, EC 1.17.4.1). Catalysed by ribonucleoside-diphosphate reductase alpha chain: D1013_01985, D1013_10010; ribonucleoside-diphosphate reductase beta chain: D1013_01980, D1013_10005.
6) dCDP <=> dCTP. ATP + dCDP <=> ADP + dCTP (R02326, EC 2.7.4.6). Catalysed by nucleoside-diphosphate kinase: D1013_14485.
7) New starting compound: UDP <=> dUDP. dUDP + Thioredoxin disulfide + H2O <=> Thioredoxin + UDP (R02018, EC 1.17.4.1). Catalysed by ribonucleoside-diphosphate reductase alpha chain: D1013_01985, D1013_10010; ribonucleoside-diphosphate reductase beta chain: D1013_01980, D1013_10005.
8) dUDP <=> dUTP. ATP + dUDP <=> ADP + dUTP (R02331, EC 2.7.4.6). Catalysed by nucleoside-diphosphate kinase: D1013_14485.

Guanine ribonucleotide biosynthesis, IMP => GDP,GTP (module M00050, complete in this genome):
1) IMP => Xanthosine 5'-phosphate. IMP + NAD+ + H2O <=> Xanthosine 5'-phosphate + NADH + H+ (R01130, EC 1.1.1.205). Catalysed by IMP dehydrogenase: D1013_15850.
2) Xanthosine 5'-phosphate => GMP. ATP + Xanthosine 5'-phosphate + Ammonia <=> AMP + Diphosphate + GMP (R01230, EC 6.3.5.2). Catalysed by GMP synthase (glutamine-hydrolysing): D1013_06785. Alternatively: ATP + Xanthosine 5'-phosphate + L-Glutamine + H2O <=> AMP + Diphosphate + GMP + L-Glutamate (R01231, EC 6.3.5.2). Catalysed by GMP synthase (glutamine-hydrolysing): D1013_06785.
3) GMP <=> GDP. ATP + GMP <=> ADP + GDP (R00332, EC 2.7.4.8). Catalysed by guanylate kinase: D1013_02065.
4) GDP <=> GTP. ATP + GDP <=> ADP + GTP (R00330, EC 2.7.4.6). Catalysed by nucleoside-diphosphate kinase: D1013_14485.

Pyrimidine ribonucleotide biosynthesis, UMP => UDP/UTP,CDP/CTP (module M00052, complete in this genome):
1) UMP <=> UDP. ATP + UMP <=> ADP + UDP (R00158, EC 2.7.4.22). Catalysed by uridylate kinase: D1013_03715.
2) UDP <=> UTP. ATP + UDP <=> ADP + UTP (R00156, EC 2.7.4.6). Catalysed by nucleoside-diphosphate kinase: D1013_14485.
3) UTP => CTP. ATP + UTP + Ammonia <=> ADP + Orthophosphate + CTP (R00571, EC 6.3.4.2). Catalysed by CTP synthase: D1013_06845. Alternatively: ATP + UTP + L-Glutamine + H2O <=> ADP + Orthophosphate + CTP + L-Glutamate (R00573, EC 6.3.4.2). Catalysed by CTP synthase: D1013_06845.
4) CTP <=> CDP. ATP + CDP <=> ADP + CTP (R00570, EC 2.7.4.6). Catalysed by nucleoside-diphosphate kinase: D1013_14485.

Adenine ribonucleotide biosynthesis, IMP => ADP,ATP (module M00049, complete in this genome):
1) IMP => N6-(1,2-Dicarboxyethyl)-AMP. GTP + IMP + L-Aspartate <=> GDP + Orthophosphate + N6-(1,2-Dicarboxyethyl)-AMP (R01135, EC 6.3.4.4). Catalysed by adenylosuccinate synthase: D1013_14610.
2) N6-(1,2-Dicarboxyethyl)-AMP => AMP. N6-(1,2-Dicarboxyethyl)-AMP <=> Fumarate + AMP (R01083, EC 4.3.2.2). Catalysed by adenylosuccinate lyase: D1013_10800.
3) AMP <=> ADP. ATP + AMP <=> 2 ADP (R00127, EC 2.7.4.3). Catalysed by adenylate kinase: D1013_17395.
4) ADP <=> ATP. ATP + NDP <=> ADP + Nucleoside triphosphate (R00331, EC 2.7.4.6). Catalysed by nucleoside-diphosphate kinase: D1013_14485.

Guanine ribonucleotide degradation, GMP => Urate (module M00959, complete in this genome):
1) GMP => Guanosine. GMP + H2O <=> Guanosine + Orthophosphate (R01227, EC 3.1.3.5). Catalysed by 5'-nucleotidase: D1013_11090; 5'/3'-nucleotidase: surE (D1013_09400), surE (D1013_18015).
2) Guanosine <=> Guanine. Guanosine + Orthophosphate <=> Guanine + alpha-D-Ribose 1-phosphate (R02147, EC 2.4.2.1). Catalysed by purine-nucleoside phosphorylase: D1013_18125.
3) Guanine => Xanthine. Guanine + H2O <=> Xanthine + Ammonia (R01676, EC 3.5.4.3). Catalysed by guanine deaminase: D1013_04635.
4) Xanthine => Urate. Xanthine + NAD+ + H2O <=> Urate + NADH + H+ (R02103, EC 1.17.1.4). Catalysed by xanthine dehydrogenase YagR molybdenum-binding subunit: D1013_09040; xanthine dehydrogenase YagS FAD-binding subunit: D1013_09045; xanthine dehydrogenase YagT iron-sulfur-binding subunit: D1013_09050.

Pyrimidine deoxyribonucleotide biosynthesis, UDP => dTTP (module M00938, partly present):
1) UDP <=> dUDP. Reaction R02018 (D1013_01985, D1013_10010, D1013_01980, D1013_10005), as in step 7 of module M00053.
2) dUDP <=> dUTP. Reaction R02331 (D1013_14485), as in step 8 of module M00053.
3) dUTP => dUMP. dUTP + H2O <=> dUMP + Diphosphate (R02100, EC 3.6.1.23). Catalysed by dUTP diphosphatase: D1013_01365.
4) dUMP => dTMP. dUMP + 5,10-Methylenetetrahydrofolate <=> Dihydrofolate + dTMP (R02101, EC 2.1.1.45). Catalysed by thymidylate synthase: D1013_05205.
5) dTMP => dTDP. Reaction R02094. No gene is listed for this step.
6) dTDP <=> dTTP. ATP + dTDP <=> ADP + dTTP (R02093, EC 2.7.4.6). Catalysed by nucleoside-diphosphate kinase: D1013_14485.

Adenine ribonucleotide degradation, AMP => Urate (module M00958, partly present):
1) AMP => IMP. Reaction R00181. No gene is listed for this step.
2) IMP => Inosine. IMP + H2O <=> Inosine + Orthophosphate (R01126, EC 3.1.3.5). Catalysed by 5'-nucleotidase: D1013_11090; 5'/3'-nucleotidase: surE.
3) From the substrate of step 1: AMP => Adenosine. AMP + H2O <=> Adenosine + Orthophosphate (R00183, EC 3.1.3.5). Catalysed by 5'-nucleotidase: D1013_11090; 5'/3'-nucleotidase: surE.
4) Adenosine => Inosine. Reaction R01560. No gene is listed for this step.
5) Inosine <=> Hypoxanthine. Inosine + Orthophosphate <=> Hypoxanthine + alpha-D-Ribose 1-phosphate (R01863, EC 2.4.2.1). Catalysed by purine-nucleoside phosphorylase: D1013_18125.
6) Hypoxanthine => Xanthine. Hypoxanthine + NAD+ + H2O <=> Xanthine + NADH + H+ (R01768, EC 1.17.1.4). Catalysed by xanthine dehydrogenase YagR molybdenum-binding subunit: D1013_09040; xanthine dehydrogenase YagS FAD-binding subunit: D1013_09045; xanthine dehydrogenase YagT iron-sulfur-binding subunit: D1013_09050.
7) Xanthine => Urate. Reaction R02103 (D1013_09040, D1013_09045, D1013_09050), as in step 4 of module M00959.

Further reactions:
- Adenine <=> AMP. AMP + Diphosphate <=> Adenine + 5-Phospho-alpha-D-ribose 1-diphosphate (R00190, EC 2.4.2.7). Catalysed by adenine phosphoribosyltransferase: D1013_16200.
- dGTP => Deoxyguanosine. dGTP + H2O <=> Deoxyguanosine + Triphosphate (R01856, EC 3.1.5.1). Catalysed by dGTPase: dgt (D1013_02095).
- dGMP => Deoxyguanosine. dGMP + H2O <=> Deoxyguanosine + Orthophosphate (R01968, EC 3.1.3.5). Catalysed by 5'-nucleotidase: D1013_11090; 5'/3'-nucleotidase: surE.
- Deoxyguanosine <=> Guanine. Deoxyguanosine + Orthophosphate <=> Guanine + 2-Deoxy-D-ribose 1-phosphate (R01969, EC 2.4.2.1). Catalysed by purine-nucleoside phosphorylase: D1013_18125.
- dGMP <=> dGDP. ATP + dGMP <=> ADP + dGDP (R02090, EC 2.7.4.8). Catalysed by guanylate kinase: D1013_02065.
- Uracil => UMP. UMP + Diphosphate <=> Uracil + 5-Phospho-alpha-D-ribose 1-diphosphate (R00966, EC 2.4.2.9). Catalysed by pyrimidine operon attenuation protein / uracil phosphoribosyltransferase: pyrR (D1013_07125), D1013_14955.
- UMP => Uridine. UMP + H2O <=> Uridine + Orthophosphate (R00963, EC 3.1.3.5). Catalysed by 5'-nucleotidase: D1013_11090; 5'/3'-nucleotidase: surE.
- Uridine => UMP. ATP + Uridine <=> ADP + UMP (R00964, EC 2.7.1.48). Catalysed by uridine kinase: D1013_14405.
- Uridine => UMP. GTP + Uridine <=> GDP + UMP (R00968, EC 2.7.1.48). Catalysed by uridine kinase: D1013_14405.
- Uridine <=> Uracil. Uridine + Orthophosphate <=> Uracil + alpha-D-Ribose 1-phosphate (R01876, EC 2.4.2.3). Catalysed by uridine phosphorylase: D1013_12510.
- CMP => Cytidine. CMP + H2O <=> Cytidine + Orthophosphate (R00511, EC 3.1.3.5). Catalysed by 5'-nucleotidase: D1013_11090; 5'/3'-nucleotidase: surE.
- Cytidine => CMP. ATP + Cytidine <=> ADP + CMP (R00513, EC 2.7.1.48). Catalysed by uridine kinase: D1013_14405.
- CMP <=> CDP. ATP + CMP <=> ADP + CDP (R00512, EC 2.7.4.25). Catalysed by CMP/dCMP kinase: D1013_07110.
- Cytidine => CMP. GTP + Cytidine <=> GDP + CMP (R00517, EC 2.7.1.48). Catalysed by uridine kinase: D1013_14405.
- Cytidine => Uridine. Cytidine + H2O <=> Uridine + Ammonia (R01878, EC 3.5.4.5). Catalysed by cytidine deaminase: D1013_05100.
- dCMP => dUMP. dCMP + H2O <=> dUMP + Ammonia (R01663, EC 3.5.4.12). Catalysed by dCMP deaminase: D1013_01875.
- dUMP => Deoxyuridine. dUMP + H2O <=> Deoxyuridine + Orthophosphate (R02102, EC 3.1.3.5). Catalysed by 5'-nucleotidase: D1013_11090; 5'/3'-nucleotidase: surE.
- Deoxyuridine => dUMP. ATP + Deoxyuridine <=> ADP + dUMP (R02099, EC 2.7.1.21). Catalysed by thymidine kinase: D1013_00290.
- dCMP => Deoxycytidine. dCMP + H2O <=> Deoxycytidine + Orthophosphate (R01664, EC 3.1.3.5). Catalysed by 5'-nucleotidase: D1013_11090; 5'/3'-nucleotidase: surE.
- Deoxycytidine => dCMP. ATP + Deoxycytidine <=> ADP + dCMP (R01666, EC 2.7.1.74). Catalysed by deoxyadenosine/deoxycytidine kinase: D1013_05300.
- dCMP <=> dCDP. ATP + dCMP <=> ADP + dCDP (R01665, EC 2.7.4.25). Catalysed by CMP/dCMP kinase: D1013_07110.
- Deoxycytidine => Deoxyuridine. Deoxycytidine + H2O <=> Deoxyuridine + Ammonia (R02485, EC 3.5.4.5). Catalysed by cytidine deaminase: D1013_05100.
- dTMP => Thymidine. dTMP + H2O <=> Thymidine + Orthophosphate (R01569, EC 3.1.3.5). Catalysed by 5'-nucleotidase: D1013_11090; 5'/3'-nucleotidase: surE.
- Thymidine => dTMP. ATP + Thymidine <=> ADP + dTMP (R01567, EC 2.7.1.21). Catalysed by thymidine kinase: D1013_00290.
- Thymidine <=> Thymine. Thymidine + Orthophosphate <=> Thymine + 2-Deoxy-D-ribose 1-phosphate (R01570, EC 2.4.2.4). Catalysed by thymidine phosphorylase: D1013_07520.
- dTTP => dTMP. dTTP + H2O <=> dTMP + Diphosphate (R11323, EC 3.6.1.-). Catalysed by nucleoside triphosphate pyrophosphatase: maf (D1013_13505).
- Adenosine <=> Adenine. Adenosine + Orthophosphate <=> Adenine + alpha-D-Ribose 1-phosphate (R01561, EC 2.4.2.1). Catalysed by purine-nucleoside phosphorylase: D1013_18125.
- Xanthosine 5'-phosphate => Xanthosine. Xanthosine 5'-phosphate + H2O <=> Xanthosine + Orthophosphate (R02719, EC 3.1.3.5). Catalysed by 5'-nucleotidase: D1013_11090; 5'/3'-nucleotidase: surE.
- Xanthosine <=> Xanthine. Xanthosine + Orthophosphate <=> Xanthine + alpha-D-Ribose 1-phosphate (R02297, EC 2.4.2.1). Catalysed by purine-nucleoside phosphorylase: D1013_18125.
- UTP => UMP. UTP + H2O <=> UMP + Diphosphate (R00662, EC 3.6.1.-). Catalysed by nucleoside triphosphate pyrophosphatase: maf.
- CTP => CMP. CTP + H2O <=> CMP + Diphosphate (R00515, EC 3.6.1.-). Catalysed by nucleoside triphosphate pyrophosphatase: maf.
- XTP => Xanthosine 5'-phosphate. XTP + H2O <=> Xanthosine 5'-phosphate + Diphosphate (R02720, EC 3.6.1.66). Catalysed by XTP/dITP diphosphohydrolase: D1013_10850.
- dIDP <=> dITP. ATP + dIDP <=> ADP + dITP (R03530, EC 2.7.4.6). Catalysed by nucleoside-diphosphate kinase: D1013_14485.
- dITP => 2'-Deoxyinosine 5'-phosphate. dITP + H2O <=> 2'-Deoxyinosine 5'-phosphate + Diphosphate (R03531, EC 3.6.1.66). Catalysed by XTP/dITP diphosphohydrolase: D1013_10850.
- 2'-Deoxyinosine 5'-phosphate => Deoxyinosine. 2'-Deoxyinosine 5'-phosphate + H2O <=> Deoxyinosine + Orthophosphate (R12958, EC 3.1.3.5). Catalysed by 5'-nucleotidase: D1013_11090; 5'/3'-nucleotidase: surE.
- Deoxyinosine <=> Hypoxanthine. Deoxyinosine + Orthophosphate <=> Hypoxanthine + 2-Deoxy-D-ribose 1-phosphate (R02748, EC 2.4.2.1). Catalysed by purine-nucleoside phosphorylase: D1013_18125.
- IDP <=> ITP. ATP + IDP <=> ADP + ITP (R00722, EC 2.7.4.6). Catalysed by nucleoside-diphosphate kinase: D1013_14485.
- dAMP <=> dADP. ATP + dAMP <=> ADP + dADP (R01547, EC 2.7.4.3). Catalysed by adenylate kinase: D1013_17395.
- dAMP => Deoxyadenosine. dAMP + H2O <=> Deoxyadenosine + Orthophosphate (R02088, EC 3.1.3.5). Catalysed by 5'-nucleotidase: D1013_11090; 5'/3'-nucleotidase: surE.
- Deoxyadenosine => dAMP. ATP + Deoxyadenosine <=> ADP + dAMP (R02089, EC 2.7.1.76). Catalysed by deoxyadenosine/deoxycytidine kinase: D1013_05300.
- Deoxyadenosine <=> Adenine. Deoxyadenosine + Orthophosphate <=> Adenine + 2-Deoxy-D-ribose 1-phosphate (R02557, EC 2.4.2.1). Catalysed by purine-nucleoside phosphorylase: D1013_18125.

Modules complete in this genome:
- Adenine ribonucleotide biosynthesis, IMP => ADP,ATP (M00049)
- Guanine ribonucleotide biosynthesis, IMP => GDP,GTP (M00050)
- Pyrimidine ribonucleotide biosynthesis, UMP => UDP/UTP,CDP/CTP (M00052)
- Deoxyribonucleotide biosynthesis, ADP/GDP/CDP/UDP => dATP/dGTP/dCTP/dUTP (M00053)
- Guanine ribonucleotide degradation, GMP => Urate (M00959)
